Transport, extracellular in Akkermansia muciniphila ATCC BAA 835
Subsystem of EMBL GEMs Akkermansia muciniphila ATCC BAA 835, a genome-scale metabolic model of Akkermansia muciniphila ATCC BAA 835. It holds 26 reactions and 11 genes.
The model file names no subsystems; reactions are grouped by the subsystem or pathway that their identifiers have in BiGG, VMH, KEGG or MetaCyc, so a group may be only a fragment of its pathway.

- Acetaldehyde [extracellular space] ⇌ Acetaldehyde [cytosol]. Acetaldehyde reversible transport, spontaneous (no gene).
- N-Acetylneuraminate [extracellular space] + H+ [extracellular space] → N-Acetylneuraminate [cytosol] + H+ [cytosol]. N-acetylneuraminate proton symport, no gene assigned.
- L-Alanine [extracellular space] + H+ [extracellular space] ⇌ L-Alanine [cytosol] + H+ [cytosol]. L alanine reversible transport via proton symport, encoded by WP_012419102.1.
- L-Alanine [extracellular space] + Sodium [extracellular space] → L-Alanine [cytosol] + Sodium [cytosol]. Alanine-Sodium symporter, encoded by WP_012419102.1.
- L-Arginine [extracellular space] + H+ [extracellular space] → L-Arginine [cytosol] + H+ [cytosol]. L arganine reversible transport via proton symport, encoded by WP_081429104.1.
- Choline [extracellular space] + H+ [extracellular space] ⇌ Choline [cytosol] + H+ [cytosol]. Choline transport via proton symport, no gene assigned.
- CO2 [extracellular space] ⇌ CO2 [cytosol]. CO2 transporter via diffusion, spontaneous (no gene).
- H+ [extracellular space] + D-Lactate [extracellular space] ⇌ H+ [cytosol] + D-Lactate [cytosol]. D lactate transport via proton symport, no gene assigned.
- Ethanolamine [extracellular space] ⇌ Ethanolamine [cytosol]. Ethanolamine transport via diffusion  extracellular, no gene assigned.
- L-Fucose [extracellular space] + H+ [extracellular space] ⇌ L-Fucose [cytosol] + H+ [cytosol]. L-fucose transport via proton symport, encoded by WP_012420865.1.
- D-Glucosamine 6-phosphate [extracellular space] ⇌ D-Glucosamine 6-phosphate [cytosol]. D glucosamine 6 phosphate reversible uniport, no gene assigned.
- D-Glucose [extracellular space] + H+ [extracellular space] → D-Glucose [cytosol] + H+ [cytosol]. D-glucose transport in via proton symport, encoded by WP_094137958.1.
- Glycolate [extracellular space] + H+ [extracellular space] ⇌ Glycolate [cytosol] + H+ [cytosol]. Glycolate transport via proton symport, reversible, no gene assigned.
- Glycine [extracellular space] + H+ [extracellular space] ⇌ Glycine [cytosol] + H+ [cytosol]. Glycine reversible transport via proton symport, encoded by WP_012419102.1.
- H2O [extracellular space] ⇌ H2O [cytosol]. H2O transport via diffusion, spontaneous (no gene).
- Hydrogen sulfide [extracellular space] ⇌ Hydrogen sulfide [cytosol]. H2St, spontaneous (no gene).
- H+ [extracellular space] + Potassium [extracellular space] → H+ [cytosol] + Potassium [cytosol]. Potassium reversible transport  via proton symport, encoded by GOZ73_RS04510 or WP_012420318.1 or (WP_012419854.1 and GOZ73_RS04510).
- H+ [extracellular space] + Lactose [extracellular space] ⇌ H+ [cytosol] + Lactose [cytosol]. Lactose transport via proton symport, no gene assigned.
- Sodium [cytosol] + H+ [extracellular space] → H+ [cytosol] + Sodium [extracellular space]. Sodium proton antiporter  HNA is 11, encoded by WP_012420287.1.
- Ammonium [extracellular space] ⇌ Ammonium [cytosol]. Ammonia reversible transport, spontaneous (no gene).
- O2 [extracellular space] ⇌ O2 [cytosol]. O2 transport  diffusion, spontaneous (no gene).
- H+ [extracellular space] + Phosphate [extracellular space] ⇌ H+ [cytosol] + Phosphate [cytosol]. Phosphate reversible transport via symport, encoded by WP_012419907.1.
- Sodium [extracellular space] + (R)-Pantothenate [extracellular space] ⇌ Sodium [cytosol] + (R)-Pantothenate [cytosol]. Pantothenate sodium symporter, encoded by WP_012419230.1.
- H+ [extracellular space] + L-Proline [extracellular space] ⇌ H+ [cytosol] + L-Proline [cytosol]. L proline reversible transport via proton symport, encoded by WP_012419230.1.
- 2 Sodium [extracellular space] + Sulfate [extracellular space] → 2 Sodium [cytosol] + Sulfate [cytosol]. SO4t4 2, encoded by WP_012419816.1.
- Spermidine [cytosol] + H+ [extracellular space] → H+ [cytosol] + Spermidine [extracellular space]. Spermidine transport out via proton antiport, no gene assigned.